ecModel (SysBioChalmers/EnzymeConstrained_humanModels): Transport reactions (part 8 of 14)
Organism: Homo sapiens
3089 reactions and 315 genes.

reaction | equation | compartment | EC | gene rule | PMID
HMR_9607 | 2 Na+ [extracellular] + pantothenate [extracellular] -> 2 Na+ [cytosol] + pantothenate [cytosol] | several | - | SLC5A6 | -
HMR 9608 | lipoic acid [extracellular] + 2 Na+ [extracellular] -> lipoic acid [cytosol] + 2 Na+ [cytosol] | several | - | SLC5A6 | -
HMR 9609 | biotin [extracellular] + 2 Na+ [extracellular] -> biotin [cytosol] + 2 Na+ [cytosol] | several | - | SLC5A6 | -
HMR_0578 | acyl-CoA-CL pool [cytosol] -> acyl-CoA-CL pool [mitochondria] | several | - | - | -
HMR_1267 | 10,11-dihydro-LTB4-CoA [cytosol] -> 10,11-dihydro-LTB4-CoA [mitochondria] | several | - | - | -
HMR_2116 | vitamin D3 [cytosol] + H+ [inner mitochondria] -> H+ [mitochondria] + vitamin D3 [mitochondria] | several | - | FOSL1 | -
HMR_4754 | protoporphyrinogen IX [cytosol] -> protoporphyrinogen IX [mitochondria] | several | - | ABCB6 | -
HMR_4914 | CoA [cytosol] -> CoA [mitochondria] | several | - | SLC25A16 | -
HMR_4979 | thymine [cytosol] -> thymine [mitochondria] | several | - | - | -
HMR_5036 | guanosine [mitochondria] -> guanosine [cytosol] | several | - | SLC29A1 | -
HMR_5037 | guanosine [cytosol] -> guanosine [extracellular] | several | - | SLC29A1 | -
(reversible) | guanosine [extracellular] -> guanosine [cytosol] | several | - | SLC29A1 | -
HMR_5043 | Pi [cytosol] + H+ [inner mitochondria] -> H+ [mitochondria] + Pi [mitochondria] | several | - | SLC25A3 | -
HMR_5222 | mitoApo-[ACP] [cytosol] -> mitoApo-[ACP] [mitochondria] | several | - | - | -
HMR_5225 | STAR [mitochondria] -> STAR [cytosol] | several | - | - | -
HMR_6328 | ADP [cytosol] + ATP [mitochondria] -> ADP [mitochondria] + ATP [cytosol] | several | - | SLC25A5 or SLC25A4 or ENSG00000169100 | -
HMR_6338 | ATP [mitochondria] + dATP [cytosol] -> ATP [cytosol] + dATP [mitochondria] | several | - | SLC25A19 | -
HMR_6339 | ATP [mitochondria] + dGTP [cytosol] -> ATP [cytosol] + dGTP [mitochondria] | several | - | SLC25A19 | -
HMR_6340 | ATP [mitochondria] + dUTP [cytosol] -> ATP [cytosol] + dUTP [mitochondria] | several | - | SLC25A19 | -
HMR_6341 | ADP [mitochondria] + dATP [cytosol] -> ADP [cytosol] + dATP [mitochondria] | several | - | SLC25A19 | -
HMR_6342 | ADP [mitochondria] + dGTP [cytosol] -> ADP [cytosol] + dGTP [mitochondria] | several | - | SLC25A19 | -
HMR_6343 | ADP [mitochondria] + dUTP [cytosol] -> ADP [cytosol] + dUTP [mitochondria] | several | - | SLC25A19 | -
HMR_6389 | Pi [mitochondria] + sn-glycerol-3-phosphate [cytosol] -> Pi [cytosol] + sn-glycerol-3-phosphate [mitochondria] | several | - | SLC37A1 | -
HMR_6431 | 13-carboxy-alpha-tocotrienol [cytosol] -> 13-carboxy-alpha-tocotrienol [mitochondria] | several | - | - | -
HMR_6446 | 13-carboxy-gamma-tocotrienol [cytosol] -> 13-carboxy-gamma-tocotrienol [mitochondria] | several | - | - | -
HMR_6454 | gamma-carboxyethyl-hydroxychroman [mitochondria] -> gamma-carboxyethyl-hydroxychroman [cytosol] | several | - | - | -
HMR_6469 | 13-carboxy-gamma-tocopherol [cytosol] -> 13-carboxy-gamma-tocopherol [mitochondria] | several | - | - | -
HMR_6481 | 13-carboxy-alpha-tocopherol [cytosol] -> 13-carboxy-alpha-tocopherol [mitochondria] | several | - | - | -
HMR_7638 | H+ [inner mitochondria] -> H+ [mitochondria] | several | - | SLC25A14 or UCP3 or UCP2 | -
HMR 7757 | succinyl-CoA [cytosol] + H+ [inner mitochondria] -> H+ [mitochondria] + succinyl-CoA [mitochondria] | several | - | DBI | -
HMR_7769 | SAH [cytosol] + SAM [mitochondria] -> SAH [mitochondria] + SAM [cytosol] | several | - | SLC25A26 | -
HMR_7833 | ATP [mitochondria] + dTTP [cytosol] -> ATP [cytosol] + dTTP [mitochondria] | several | - | SLC25A19 | -
HMR_7834 | ADP [mitochondria] + dTTP [cytosol] -> ADP [cytosol] + dTTP [mitochondria] | several | - | SLC25A19 | -
HMR_7845 | ADP [mitochondria] + dCTP [cytosol] -> ADP [cytosol] + dCTP [mitochondria] | several | - | SLC25A19 | -
HMR_7846 | ATP [mitochondria] + dCTP [cytosol] -> ATP [cytosol] + dCTP [mitochondria] | several | - | SLC25A19 | -
HMR_8000 | (24R)-24,25-dihydroxycalciol [mitochondria] -> (24R)-24,25-dihydroxycalciol [cytosol] | several | - | - | -
HMR_1286 | leukotriene E4 [cytosol] -> leukotriene E4 [peroxisome] | several | - | - | -
HMR_3008 | ATP [cytosol] + H2O [cytosol] + propanoyl-CoA [cytosol] -> ADP [cytosol] + Pi [cytosol] + propanoyl-CoA [peroxisome] | several | - | IDH3G or ABCD1 or SSR4 or BCAP31 | -
HMR_3017 | (13Z)-eicosenoyl-CoA [cytosol] + ATP [cytosol] + H2O [cytosol] -> (13Z)-eicosenoyl-CoA [peroxisome] + ADP [cytosol] + Pi [cytosol] | several | - | IDH3G or ABCD1 or SSR4 or BCAP31 | -
HMR_3020 | (15Z)-tetracosenoyl-CoA [cytosol] -> (15Z)-tetracosenoyl-CoA [peroxisome] | several | - | ABCD1 | -
HMR 3023 | hexacosenoyl-CoA [cytosol] -> hexacosenoyl-CoA [peroxisome] | several | - | ABCD1 | -
HMR_3473 | AMP [peroxisome] + ATP [cytosol] -> AMP [cytosol] + ATP [peroxisome] | several | - | SLC25A17 | -
HMR_4277 | NH3 [cytosol] -> NH3 [nucleus] | several | - | - | -
HMR_7765 | SAM [cytosol] -> SAM [nucleus] | several | - | - | -
HMR_7767 | SAH [cytosol] -> SAH [nucleus] | several | - | - | -
HMR_7792 | GTP [cytosol] -> GTP [nucleus] | several | - | - | -
HMR_8028 | N6,N6,N6-trimethyl-L-lysine [nucleus] -> N6,N6,N6-trimethyl-L-lysine [endoplasmic reticulum] | several | - | - | -
HMR_3987 | chitobiose [extracellular] -> chitobiose [lysosome] | several | - | - | -
HMR_4962 | N-acetylglucosamine [lysosome] -> N-acetylglucosamine [cytosol] | several | - | - | -
HMR_5047 | Pi [lysosome] -> Pi [cytosol] | several | - | SLC25A19 | -
HMR_5048 | arginine [lysosome] -> arginine [cytosol] | several | - | SLC36A1 | -
HMR_5049 | asparagine [lysosome] -> asparagine [cytosol] | several | - | SLC36A1 | -
HMR_5050 | aspartate [lysosome] -> aspartate [cytosol] | several | - | SLC36A1 | -
HMR_5051 | cysteine [lysosome] -> cysteine [cytosol] | several | - | SLC36A1 | -
HMR_5052 | glutamine [lysosome] -> glutamine [cytosol] | several | - | SLC36A1 | -
HMR_5054 | histidine [lysosome] -> histidine [cytosol] | several | - | SLC36A1 | -
HMR_5055 | leucine [lysosome] -> leucine [cytosol] | several | - | SLC36A1 | -
HMR_5056 | lysine [lysosome] -> lysine [cytosol] | several | - | SLC36A1 | -
HMR_5057 | methionine [lysosome] -> methionine [cytosol] | several | - | SLC36A1 | -
HMR_5058 | phenylalanine [lysosome] -> phenylalanine [cytosol] | several | - | SLC36A1 | -
HMR_5060 | serine [lysosome] -> serine [cytosol] | several | - | SLC36A1 | -
HMR_5061 | tryptophan [lysosome] -> tryptophan [cytosol] | several | - | SLC36A1 | -
HMR_5062 | tyrosine [lysosome] -> tyrosine [cytosol] | several | - | SLC36A1 | -
HMR_5063 | valine [lysosome] -> valine [cytosol] | several | - | SLC36A1 | -
HMR_5065 | isoleucine [lysosome] -> isoleucine [cytosol] | several | - | SLC36A1 | -
HMR_5066 | threonine [lysosome] -> threonine [cytosol] | several | - | SLC36A1 | -
HMR_5067 | glutamate [lysosome] -> glutamate [cytosol] | several | - | SLC36A1 | -
HMR_5199 | antichymotrypsin [extracellular] -> antichymotrypsin [lysosome] | several | - | - | -
HMR_5201 | antitrypsin [extracellular] -> antitrypsin [lysosome] | several | - | - | -
HMR_5214 | haptoglobin [extracellular] -> haptoglobin [lysosome] | several | - | - | -
HMR_7224 | heparan sulfate proteoglycan [extracellular] -> heparan sulfate proteoglycan [lysosome] | several | - | - | -
HMR_7374 | keratan sulfate I [extracellular] -> keratan sulfate I [lysosome] | several | - | - | -
HMR_7454 | keratan sulfate II (core 2-linked) [extracellular] -> keratan sulfate II (core 2-linked) [lysosome] | several | - | - | -
HMR_7483 | keratan sulfate II (core 4-linked) [extracellular] -> keratan sulfate II (core 4-linked) [lysosome] | several | - | - | -
HMR_7512 | chondroitin sulfate B - dermatan sulfate (IdoA2S-GalNAc4S) proteoglycan [extracellular] -> chondroitin sulfate B - dermatan sulfate (IdoA2S-GalNAc4S) proteoglycan [lysosome] | several | - | - | -
HMR_7524 | chondroitin sulfate C (GalNAc6S-GlcA) proteoglycan [extracellular] -> chondroitin sulfate C (GalNAc6S-GlcA) proteoglycan [lysosome] | several | - | - | -
HMR_7540 | chondroitin sulfate D (GlcNAc6S-GlcA2S) proteoglycan [extracellular] -> chondroitin sulfate D (GlcNAc6S-GlcA2S) proteoglycan [lysosome] | several | - | - | -
HMR_7556 | chondroitin sulfate E (GalNAc4,6diS-GlcA) proteoglycan [extracellular] -> chondroitin sulfate E (GalNAc4,6diS-GlcA) proteoglycan [lysosome] | several | - | - | -
HMR_7570 | hyaluronate [extracellular] -> hyaluronate [lysosome] | several | - | - | -
HMR_7581 | PA6 [extracellular] -> PA6 [lysosome] | several | - | - | -
HMR_7584 | n2m2nmasn [extracellular] -> n2m2nmasn [lysosome] | several | - | - | -
HMR 7711 | AMP [cytosol] -> AMP [lysosome] | several | - | - | -
HMR 7720 | CMP [cytosol] -> CMP [lysosome] | several | - | - | -
HMR_7730 | CoA [cytosol] -> CoA [lysosome] | several | - | - | -
HMR_7762 | H2O2 [cytosol] -> H2O2 [lysosome] | several | - | - | -
HMR_7799 | ATP [cytosol] + 4 H+ [cytosol] + H2O [cytosol] -> ADP [cytosol] + 4 H+ [lysosome] + Pi [cytosol] | several | - | ATP6V0A1 or ATP6V1H or ATP6AP1 or ATP6V0A4 or TCIRG1 or ATP6V0B or ATP6V0D1 or ATP6V0A2 or ATP6V0C | -
HMR_7924 | 10-formyl-THF-glu(7) [cytosol] -> 10-formyl-THF-glu(7) [lysosome] | several | - | - | -
HMR_8125 | heptaglutamyl-folate(DHF) [cytosol] -> heptaglutamyl-folate(DHF) [lysosome] | several | - | - | -
HMR_8127 | heptaglutamyl-folate(THF) [cytosol] -> heptaglutamyl-folate(THF) [lysosome] | several | - | - | -
HMR_8858 | UDP [cytosol] -> UDP [lysosome] | several | - | - | -
HMR_0612 | CDP-diacylglycerol-LD-PI pool [lysosome] -> CDP-diacylglycerol-LD-PI pool [endoplasmic reticulum] | several | - | - | -
HMR_5251 | PC-LD pool [lysosome] -> PC-LD pool [endoplasmic reticulum] | several | - | - | -
(reversible) | PC-LD pool [endoplasmic reticulum] -> PC-LD pool [cytosol] | several | - | PCTP | -
HMR_0476 | ATP [cytosol] + H2O [cytosol] + PC-LD pool [cytosol] -> ADP [cytosol] + PC-LD pool [extracellular] + Pi [cytosol] | several | - | ABCA1 | -
HMR_0734 | PC-LD pool [cytosol] -> PC-LD pool [Golgi apparatus] | several | - | - | -
(reversible) | PC-LD pool [Golgi apparatus] -> PC-LD pool [cytosol] | several | - | - | -
HMR_0461 | PC-LD pool [cytosol] -> PC-LD pool [endoplasmic reticulum] | several | - | PCTP | -
Phosphatidylcholine Transporter | ATP [cytosol] + H2O [cytosol] + PC-LD pool [cytosol] -> ADP [cytosol] + H+ [cytosol] + PC-LD pool [extracellular] + Pi [cytosol] | several | - | ABCA1 | -
HMR_5252 | PE-LD pool [lysosome] -> PE-LD pool [endoplasmic reticulum] | several | - | - | -
HMR_4892 | H2O [cytosol] -> H2O [Golgi apparatus] | several | - | - | -
HMR_7201 | Xyl-L-Ser [endoplasmic reticulum] -> Xyl-L-Ser [Golgi apparatus] | several | - | - | -
HMR_7743 | GDP [cytosol] + H+ [cytosol] -> GDP [Golgi apparatus] + H+ [Golgi apparatus] | several | - | KPNA6 or XPO7 or XPO6 | -
HMR_8793 | PAP [Golgi apparatus] -> PAP [cytosol] | several | - | - | -
HMR_8834 | Pi [Golgi apparatus] -> Pi [cytosol] | several | - | - | -
HMR_7307 | (alpha-D-mannosyl)8-beta-D-mannosyl-diacetylchitobiosyl-L-asparagine (protein) [endoplasmic reticulum] -> (alpha-D-mannosyl)8-beta-D-mannosyl-diacetylchitobiosyl-L-asparagine (protein) [Golgi apparatus] | several | - | - | -
HMR_4894 | O2 [cytosol] -> O2 [endoplasmic reticulum] | several | - | - | -
HMR_7272 | dolichyl-phosphate-D-mannose [cytosol] -> dolichyl-phosphate-D-mannose [endoplasmic reticulum] | several | - | - | -
HMR_7273 | G00006 [cytosol] -> G00006 [endoplasmic reticulum] | several | - | - | -
HMR_7766 | SAM [cytosol] -> SAM [endoplasmic reticulum] | several | - | - | -
HMR_7789 | FADH2 [cytosol] -> FADH2 [endoplasmic reticulum] | several | - | - | -
5-Hydroxy-L-Tryptophan Secretion via Secretory Vesicle (ATP Driven) | 5-hydroxy-L-tryptophan [cytosol] + ATP [cytosol] + H2O [cytosol] -> 5-hydroxy-L-tryptophan [extracellular] + ADP [cytosol] + H+ [cytosol] + Pi [cytosol] | several | 1.13.11.52 | SLC18A2 | -
Biotin Transport via Sodium Symport | ATP [cytosol] + biotin [extracellular] + H2O [cytosol] + Na+ [extracellular] -> ADP [cytosol] + biotin [cytosol] + H+ [cytosol] + Na+ [cytosol] + Pi [cytosol] | several | - | SLC5A6 | -
Transport of Lipoate  via Sodium Symport | ATP [cytosol] + H2O [cytosol] + lipoic acid [extracellular] + Na+ [extracellular] -> ADP [cytosol] + H+ [cytosol] + lipoic acid [cytosol] + Na+ [cytosol] + Pi [cytosol] | several | - | SLC5A6 | -
Sodium Transport (Uniport) | Na+ [extracellular] -> Na+ [cytosol] | several | - | SLC5A3 | -
Sodium/Ammonium Proton Antiporter | Na+ [cytosol] + NH4+ [extracellular] -> Na+ [extracellular] + NH4+ [cytosol] | several | - | SLC9A1 or SLC9A2 | -
Phosphate Transport, Endoplasmic Reticulum | Pi [endoplasmic reticulum] -> Pi [cytosol] | several | - | SLC37A4 | -
Pantothenate Sodium Symporter Ii | ATP [cytosol] + H2O [cytosol] + Na+ [extracellular] + pantothenate [extracellular] -> ADP [cytosol] + H+ [cytosol] + Na+ [cytosol] + pantothenate [cytosol] + Pi [cytosol] | several | - | SLC5A6 | -
Thiamine Diphosphate Transport in via Anion Antiport, Mitochondria | 2 H2O [mitochondria] + thiamin-PP [cytosol] -> 2 H2O [cytosol] + thiamin-PP [mitochondria] | several | - | - | -
Thiamine Triphosphate Transport in via Anion Antiport | 3 H2O [extracellular] + thiamin-PPP [cytosol] -> 3 H2O [cytosol] + thiamin-PPP [extracellular] | several | - | SLC19A1 | -
ATP-Binding Cassette (ABC) Tcdb:3.A.1.208.7 | ATP [cytosol] + H2O [cytosol] + urate [cytosol] -> ADP [cytosol] + H+ [cytosol] + Pi [cytosol] + urate [extracellular] | several | 2.3.1.86 | ABCC4 | -
ATP-Binding Cassette (ABC) Tcdb:3.A.1.203.3 | ATP [cytosol] + H2O [cytosol] + propanoyl-CoA [cytosol] -> ADP [cytosol] + H+ [cytosol] + Pi [cytosol] + propanoyl-CoA [peroxisome] | several | - | ABCD1 | -
Phosphate Transport In/Out via Na+ Symporter | 1.5 Na+ [extracellular] + Pi [extracellular] -> 1.5 Na+ [cytosol] + Pi [cytosol] | several | - | SLC20A1 or SLC20A2 | -
Transport of 13-Docosenoylcoa into Peroxisomes | ATP [cytosol] + H2O [cytosol] + 13-Docosenoyl Coenzyme A [cytosol] -> ADP [cytosol] + H+ [cytosol] + Pi [cytosol] + 13-Docosenoyl Coenzyme A [peroxisome] | several | - | ABCD1 and ABCD2 | -
Transport of Behenoylcoa into Peroxisomes | ATP [cytosol] + docosanoyl-CoA [cytosol] + H2O [cytosol] -> ADP [cytosol] + docosanoyl-CoA [peroxisome] + H+ [cytosol] + Pi [cytosol] | several | - | ABCD1 and ABCD2 | -
Transport of Nervonylcoa into Peroxisomes | (15Z)-tetracosenoyl-CoA [cytosol] + ATP [cytosol] + H2O [cytosol] -> (15Z)-tetracosenoyl-CoA [peroxisome] + ADP [cytosol] + H+ [cytosol] + Pi [cytosol] | several | - | ABCD1 and ABCD2 | -
Transport of Pristanoylcoa from Cytosol to Peroxisomes. | ATP [cytosol] + H2O [cytosol] + Pristanoyl Coenzyme A [cytosol] -> ADP [cytosol] + H+ [cytosol] + Pi [cytosol] + Pristanoyl Coenzyme A [peroxisome] | several | - | ABCD3 | -
Transport of Stearoyl Coenzyme A from Cytosol to Peroxisomes | ATP [cytosol] + H2O [cytosol] + stearoyl-CoA [cytosol] -> ADP [cytosol] + H+ [cytosol] + Pi [cytosol] + stearoyl-CoA [peroxisome] | several | - | ABCD1 | -
Transport of Stearidonylcoa into Peroxisomes. | (6Z,9Z,12Z,15Z)-octadecatetraenoyl-CoA [cytosol] + ATP [cytosol] + H2O [cytosol] -> ADP [cytosol] + H+ [cytosol] + Pi [cytosol] + (6Z,9Z,12Z,15Z)-octadecatetraenoyl-CoA [peroxisome] | several | - | ABCD1 | -
Transport of L-Ascorbate by Svct1 Or Svct2 Transporter | ascorbate [extracellular] + ATP [cytosol] + H2O [cytosol] + 2 Na+ [extracellular] -> ADP [cytosol] + ascorbate [cytosol] + H+ [cytosol] + 2 Na+ [cytosol] + Pi [cytosol] | several | - | SLC23A2 | -
Transport of Beta Alanine by Pat1 in Renal And Intestinal Cells | beta-alanine [extracellular] + H+ [extracellular] -> beta-alanine [cytosol] + H+ [cytosol] | several | - | SLC36A1 | -
Transport of L-Histidine by Hpt3 Or Hpt4 Peptide Transporters | H+ [lysosome] + histidine [lysosome] -> H+ [cytosol] + histidine [cytosol] | several | - | SLC15A4 | -
Transport of Taurine by Pat1 | H+ [extracellular] + taurine [extracellular] -> H+ [cytosol] + taurine [cytosol] | several | - | SLC36A1 | -
Biotin Transport via Sodium Symport | ATP [cytosol] + biotin [extracellular] + H2O [cytosol] + 2 Na+ [extracellular] -> ADP [cytosol] + biotin [cytosol] + H+ [cytosol] + 2 Na+ [cytosol] + Pi [cytosol] | several | - | SLC5A6 | -
Pantothenate Sodium Symporter Ii | ATP [cytosol] + H2O [cytosol] + 2 Na+ [extracellular] + pantothenate [extracellular] -> ADP [cytosol] + H+ [cytosol] + 2 Na+ [cytosol] + pantothenate [cytosol] + Pi [cytosol] | several | - | SLC5A6 | -
Transport of Ubiquinone into Mitochondria | ubiquinone [cytosol] -> ubiquinone [mitochondria] | several | - | - | -
Phosphatidylglycerol Transport by ABCa3 | ATP [cytosol] + H2O [cytosol] + PG-CL pool [cytosol] -> ADP [cytosol] + H+ [cytosol] + Pi [cytosol] + PG-CL pool [extracellular] | several | - | ABCA3 | -
Vitamin Transport by ABCa4 | ATP [cytosol] + H2O [cytosol] + retinal [extracellular] -> ADP [cytosol] + H+ [cytosol] + Pi [cytosol] + retinal [cytosol] | several | - | ABCA4 | -
Transport of O-Propanoylcarnitine | Na+ [cytosol] + O-propanoylcarnitine [cytosol] -> Na+ [extracellular] + O-propanoylcarnitine [extracellular] | several | - | SLC22A5 | -
Transport of 6Z,9Z-Octadecadienoylcarnitine | (6Z,9Z)-octadecadienoylcarnitine [cytosol] + Na+ [cytosol] -> Na+ [extracellular] + (6Z,9Z)-octadecadienoylcarnitine [extracellular] | several | - | SLC22A5 | -
Transport of L-Oleoylcarnitine | Na+ [cytosol] + octadecenoylcarnitine(5) [cytosol] -> Na+ [extracellular] + octadecenoylcarnitine(5) [extracellular] | several | - | SLC22A5 | -
Transport of O-Octadecanoyl-R-Carnitine | Na+ [cytosol] + stearoylcarnitine [cytosol] -> Na+ [extracellular] + stearoylcarnitine [extracellular] | several | - | SLC22A5 | -
Transport of L-Palmitoylcarnitine | L-palmitoylcarnitine [cytosol] + Na+ [cytosol] -> Na+ [extracellular] + L-palmitoylcarnitine [extracellular] | several | - | SLC22A5 | -
Transport of Palmitoleoyl-Carnitine | Na+ [cytosol] + palmitoleoyl-carnitine [cytosol] -> Na+ [extracellular] + palmitoleoyl-carnitine [extracellular] | several | - | SLC22A5 | -
Transport of Bile Acid, Sulfochenodeoxycholate, Active Transport | ATP [cytosol] + H2O [cytosol] + sulfochenodeoxycholate [cytosol] -> ADP [cytosol] + H+ [cytosol] + Pi [cytosol] + sulfochenodeoxycholate [extracellular] | several | - | ABCC4 | -
Transport in via Sodium Symport into Extracellular Space | Na+ [extracellular] + selenomethionine [extracellular] -> Na+ [cytosol] + selenomethionine [cytosol] | several | - | SLC38A1 or SLC38A2 or SLC22A5 or SLC6A14 | -
Transport (ATP-Dependent) into Extracellular Space | 5(S)-HEPE [cytosol] + ATP [cytosol] + H2O [cytosol] -> ADP [cytosol] + H+ [cytosol] + Pi [cytosol] + 5(S)-HEPE [extracellular] | several | - | ABCC1 or ABCC4 | -
Transport (ATP-Dependent) into Extracellular Space | 5,15-DiHETE [cytosol] + ATP [cytosol] + H2O [cytosol] -> ADP [cytosol] + H+ [cytosol] + Pi [cytosol] + 5,15-DiHETE [extracellular] | several | 3.6.3.44 | ABCC1 or ABCC4 | -
Transport (ATP-Dependent) into Extracellular Space | 15-deoxy-prostaglandin J2 [cytosol] + ATP [cytosol] + H2O [cytosol] -> ADP [cytosol] + H+ [cytosol] + Pi [cytosol] + 15-deoxy-prostaglandin J2 [extracellular] | several | - | ABCC1 or ABCC4 | -
Transport (ATP-Dependent) into Extracellular Space | 11-dehydro-thromboxane B2 [cytosol] + ATP [cytosol] + H2O [cytosol] -> ADP [cytosol] + H+ [cytosol] + Pi [cytosol] + 11-dehydro-thromboxane B2 [extracellular] | several | 3.6.3.44 | ABCC1 or ABCC4 | -
Uptake via Octn2 Transporter into Extracellular Space | Na+ [extracellular] + hexadecenoylcarnitine(9) [extracellular] -> hexadecenoylcarnitine(9) [cytosol] + Na+ [cytosol] | several | - | SLC1A5 or SLC22A5 | -
Transport As Vitamin D | calcitriol [extracellular] -> calcitriol [cytosol] | several | - | SCARB1 | -
Transport of 15(R)-HEPE, Endoplasmatic Reticulum, Active Transport | 15(R)-HEPE [endoplasmic reticulum] + ATP [endoplasmic reticulum] + H2O [endoplasmic reticulum] -> 15(R)-HEPE [cytosol] + ADP [endoplasmic reticulum] + H+ [endoplasmic reticulum] + Pi [endoplasmic reticulum] | several | - | - | -
Transport of 5Alpha-Androstane-3, 17-Dione, Endoplasmatic Reticulum | 5alpha-androstane-3,17-dione [endoplasmic reticulum] + ATP [cytosol] + H2O [cytosol] -> 5alpha-androstane-3,17-dione [cytosol] + ADP [cytosol] + H+ [cytosol] + Pi [cytosol] | several | - | - | -
Transport of 5Alpha-Androstane-3, 17-Dione, Extracellular (No1) | 5alpha-androstane-3,17-dione [cytosol] + ATP [cytosol] + H2O [cytosol] + 9.4162e-05 prot_P08183 [extracellular] -> ADP [cytosol] + H+ [cytosol] + Pi [cytosol] + 5alpha-androstane-3,17-dione [extracellular] | several | - | ABCB1 | -
Dopamine 4-O-Glucuronide Transport | ATP [cytosol] + H2O [cytosol] + Dopamine-4-O-Glucuronide [cytosol] -> ADP [cytosol] + H+ [cytosol] + Pi [cytosol] + Dopamine-4-O-Glucuronide [extracellular] | several | 3.6.3.44 | ABCC1 | -
Dopamine 3-O-Glucuronide Transport | ATP [cytosol] + H2O [cytosol] + Dopamine-3-O-Glucuronide [cytosol] -> ADP [cytosol] + H+ [cytosol] + Pi [cytosol] + Dopamine-3-O-Glucuronide [extracellular] | several | 3.6.3.44 | ABCC1 | -
Transport of 5-S-Glutathionyl-L-Dopa | 5-S-glutathionyl-L-dopa [cytosol] + ATP [cytosol] + H2O [cytosol] -> ADP [cytosol] + H+ [cytosol] + Pi [cytosol] + 5-S-glutathionyl-L-dopa [extracellular] | several | 3.6.3.44 | RALBP1 or ABCC1 | -
Transport of 5-S-Glutathionyl-Dopamine | 5-S-glutathionyl-dopamine [cytosol] + ATP [cytosol] + H2O [cytosol] -> ADP [cytosol] + H+ [cytosol] + Pi [cytosol] + 5-S-glutathionyl-dopamine [extracellular] | several | 3.6.3.44 | RALBP1 or ABCC1 | -
Ganglioside Ga1 (Asialo Gm1) Endocytosis | GA1 [extracellular] -> GA1 [lysosome] | several | - | - | -
Lactosylceramide Endocytosis | Galactosyl Glucosyl Ceramide [extracellular] -> Galactosyl Glucosyl Ceramide [Golgi apparatus] | several | - | - | -
Ganglioside Gd3 Endocytosis | GD3 [extracellular] -> GD3 [Golgi apparatus] | several | - | - | -
Ganglioside Gm1 Endocytosis | Ganglioside Gm1 [extracellular] -> Ganglioside Gm1 [lysosome] | several | - | - | -
Dihydroceramide Transport, Golgi Apparatus | dihydroceramide pool [cytosol] -> dihydroceramide pool [Golgi apparatus] | several | - | - | -
Dihydroceramide Transport, Endoplasmatic Reticulum | dihydroceramide pool [cytosol] -> dihydroceramide pool [endoplasmic reticulum] | several | - | - | -
ADP/ATP Transporter, Golgi | ADP [Golgi apparatus] + ATP [cytosol] -> ADP [cytosol] + ATP [Golgi apparatus] | several | - | - | -
Transport of Gd3, Lysosomal | GD3 [lysosome] -> GD3 [cytosol] | several | - | - | -
Htmi | H+ [inner mitochondria] -> H+ [mitochondria] | several | - | SLC25A14 or UCP3 or UCP2 | -
HMR_10004 | fatty acid-LD-PE pool [cytosol] -> fatty acid-LD-PE pool [extracellular] | several | - | - | -
HMR_10021 | heparan sulfate [Golgi apparatus] -> heparan sulfate [cytosol] | several | - | - | -
HMR_10023 | biomass [cytosol] -> biomass [extracellular] | several | - | - | -
HMR_4898 | O2 [cytosol] -> O2 [mitochondria] | several | - | - | -
HMR_4874 | NH3 [cytosol] -> NH3 [mitochondria] | several | - | - | -
HMR_5116 | phenylalanine [mitochondria] + H+ [inner mitochondria] -> H+ [mitochondria] + phenylalanine [cytosol] | several | - | - | -
HMR_4922 | CO2 [cytosol] -> CO2 [mitochondria] | several | - | - | -
HMR_4900 | O2 [cytosol] -> O2 [peroxisome] | several | - | - | -
HMR_7777 | NADP+ [peroxisome] -> NADP+ [cytosol] | several | - | - | -
HMR_7779 | NADPH [cytosol] -> NADPH [peroxisome] | several | - | - | -
HMR 1095 | H+ [cytosol] -> H+ [nucleus] | several | - | - | -
Transport of Guanosine-5'-Diphosphate | GDP [cytosol] -> GDP [Golgi apparatus] | several | 2.1.2.10 | - | -
(reversible) | NH3 [extracellular] -> NH3 [cytosol] | several | - | RHAG | -
(reversible) | H2O [extracellular] -> H2O [cytosol] | several | - | AQP3 or AQP7B | -
(reversible) | O2 [extracellular] -> O2 [cytosol] | several | - | - | -
(reversible) | CO2 [extracellular] -> CO2 [cytosol] | several | - | - | -
(reversible) | ATP [extracellular] -> ATP [cytosol] | several | - | - | -
(reversible) | CoA [mitochondria] -> CoA [cytosol] | several | - | SLC25A16 | -
(reversible) | ADP [mitochondria] + ATP [cytosol] -> ADP [cytosol] + ATP [mitochondria] | several | - | SLC25A5 or SLC25A4 or ENSG00000169100 | -
(reversible) | SAH [mitochondria] + SAM [cytosol] -> SAH [cytosol] + SAM [mitochondria] | several | - | SLC25A26 | -
(reversible) | NH3 [nucleus] -> NH3 [cytosol] | several | - | - | -
(reversible) | SAM [nucleus] -> SAM [cytosol] | several | - | - | -
(reversible) | SAH [nucleus] -> SAH [cytosol] | several | - | - | -
(reversible) | GTP [nucleus] -> GTP [cytosol] | several | - | - | -
(reversible) | AMP [lysosome] -> AMP [cytosol] | several | - | - | -
(reversible) | CMP [lysosome] -> CMP [cytosol] | several | - | - | -
(reversible) | CoA [lysosome] -> CoA [cytosol] | several | - | - | -
(reversible) | H2O2 [lysosome] -> H2O2 [cytosol] | several | - | - | -
(reversible) | UDP [lysosome] -> UDP [cytosol] | several | - | - | -
(reversible) | H2O [Golgi apparatus] -> H2O [cytosol] | several | - | - | -
(reversible) | GDP [Golgi apparatus] + H+ [Golgi apparatus] -> GDP [cytosol] + H+ [cytosol] | several | - | KPNA6 or XPO7 or XPO6 | -
(reversible) | O2 [endoplasmic reticulum] -> O2 [cytosol] | several | - | - | -
(reversible) | SAM [endoplasmic reticulum] -> SAM [cytosol] | several | - | - | -
Sodium Transport (Uniport) (reversible) | Na+ [cytosol] -> Na+ [extracellular] | several | - | SLC5A3 | -
Sodium/Ammonium Proton Antiporter (reversible) | Na+ [extracellular] + NH4+ [cytosol] -> Na+ [cytosol] + NH4+ [extracellular] | several | - | SLC9A1 or SLC9A2 | -
Phosphate Transport, Endoplasmic Reticulum (reversible) | Pi [cytosol] -> Pi [endoplasmic reticulum] | several | - | SLC37A4 | -
Phosphate Transport In/Out via Na+ Symporter (reversible) | 1.5 Na+ [cytosol] + Pi [cytosol] -> 1.5 Na+ [extracellular] + Pi [extracellular] | several | - | SLC20A1 or SLC20A2 | -
Transport of Ubiquinone into Mitochondria (reversible) | ubiquinone [mitochondria] -> ubiquinone [cytosol] | several | - | - | -
(reversible) | O2 [mitochondria] -> O2 [cytosol] | several | - | - | -
(reversible) | NH3 [mitochondria] -> NH3 [cytosol] | several | - | - | -
(reversible) | CO2 [mitochondria] -> CO2 [cytosol] | several | - | - | -
(reversible) | O2 [peroxisome] -> O2 [cytosol] | several | - | - | -
(reversible) | H+ [nucleus] -> H+ [cytosol] | several | - | - | -
Transport of Guanosine-5'-Diphosphate  (reversible) | GDP [Golgi apparatus] -> GDP [cytosol] | several | 2.1.2.10 | - | -
(arm) | cholate -> pmet_HMR_1665 | peroxisome | - | SLC27A5 or SLC27A2 | -
(No1) | 0.00017815 prot_Q9Y2P5 [extracellular] + pmet_HMR_1665 [peroxisome] -> cholate [cytosol] | several | - | SLC27A5 | -
(No2) | 0.00023148 prot_O14975 [extracellular] + pmet_HMR_1665 [peroxisome] -> cholate [cytosol] | several | - | SLC27A2 | -
(arm) | cholate -> pmet_HMR_1666 | mitochondria | - | SLC27A5 or SLC27A2 | -
(No1) | 0.00017815 prot_Q9Y2P5 [extracellular] + pmet_HMR_1666 [mitochondria] -> cholate [cytosol] | several | - | SLC27A5 | -
(No2) | 0.00023148 prot_O14975 [extracellular] + pmet_HMR_1666 [mitochondria] -> cholate [cytosol] | several | - | SLC27A2 | -
(No1) | NADH [mitochondria] + NADP+ [mitochondria] + H+ [inner mitochondria] + 3.4e-06 prot_Q13423 [extracellular] -> H+ [mitochondria] + NAD+ [mitochondria] + NADPH [mitochondria] | several | - | NNT | -
(arm) | VLDL -> pmet_HMR_0006 | extracellular | - | MGLL or ABHD12 or ABHD6 or GPIHBP1 | -
(No1) | 0.00024582 prot_Q99685 + pmet_HMR_0006 -> 10385 TAG-VLDL pool + VLDL remnant | extracellular | - | MGLL | -
HMR_5241 | VLDL remnant [extracellular] -> VLDL remnant [lysosome] | several | - | LDLR | -
(No2) | 0.00024582 prot_Q8N2K0 + pmet_HMR_0006 -> 10385 TAG-VLDL pool + VLDL remnant | extracellular | - | ABHD12 | -
(No3) | 0.00024582 prot_Q9BV23 + pmet_HMR_0006 -> 10385 TAG-VLDL pool + VLDL remnant | extracellular | - | ABHD6 | -
(No4) | 0.00024582 prot_Q8IV16 + pmet_HMR_0006 -> 10385 TAG-VLDL pool + VLDL remnant | extracellular | - | GPIHBP1 | -
(arm) | FAD -> pmet_HMR_6512 | cytosol | - | MTREX or PHPT1 or MTMR1 or PLPP1 or TRNT1 or MTMR2 or SGPP1 or MTMR6 | -
(No1) | pmet_HMR_6512 [cytosol] + 1.2513e-05 prot_P42285 [extracellular] -> FAD [extracellular] | several | - | MTREX | -
(No2) | 1.5432e-05 prot_Q9NRX4 [extracellular] + pmet_HMR_6512 [cytosol] -> FAD [extracellular] | several | - | PHPT1 | -
(No3) | 2.8607e-07 prot_Q13613 [extracellular] + pmet_HMR_6512 [cytosol] -> FAD [extracellular] | several | - | MTMR1 | -
(No4) | 7.8468e-07 prot_O14494 [extracellular] + pmet_HMR_6512 [cytosol] -> FAD [extracellular] | several | - | PLPP1 | -
(No5) | pmet_HMR_6512 [cytosol] + 0.0030864 prot_Q96Q11 [extracellular] -> FAD [extracellular] | several | - | TRNT1 | -
(No6) | 2.8607e-07 prot_Q13614 [extracellular] + pmet_HMR_6512 [cytosol] -> FAD [extracellular] | several | - | MTMR2 | -
(No7) | 2.8607e-07 prot_Q9BX95 [extracellular] + pmet_HMR_6512 [cytosol] -> FAD [extracellular] | several | - | SGPP1 | -
(No8) | 2.8607e-07 prot_Q9Y217 [extracellular] + pmet_HMR_6512 [cytosol] -> FAD [extracellular] | several | - | MTMR6 | -
(No1) | GDP [cytosol] + GTP [mitochondria] + 5.2411e-06 prot_P47895 [extracellular] -> GDP [mitochondria] + GTP [cytosol] | several | - | ALDH1A3 | -
(No1) | L-3-amino-isobutanoate [mitochondria] + 9.5238e-06 prot_P80404 [extracellular] -> L-3-amino-isobutanoate [cytosol] | several | - | ABAT | -
(No1) | cob(II)alamin [cytosol] + 1.1574e-06 prot_Q8IVH4 [extracellular] -> cob(II)alamin [mitochondria] | several | - | ENSG00000151611 | -
(arm) | ADP [cytosol] + ATP [peroxisome] -> pmet_HMR_4908 [cytosol] | several | - | NME1-NME2 or NME3 or NME4 or NME7 or AK9 or NME6 or NME1 or NME2 | -
(No1) | 1.0522e-06 prot_Q13232 [extracellular] + pmet_HMR_4908 [cytosol] -> ADP [peroxisome] + ATP [cytosol] | several | - | NME3 | -
(No2) | 1.0522e-06 prot_O00746 [extracellular] + pmet_HMR_4908 [cytosol] -> ADP [peroxisome] + ATP [cytosol] | several | - | NME4 | -
(No3) | 1.0522e-06 prot_Q9Y5B8 [extracellular] + pmet_HMR_4908 [cytosol] -> ADP [peroxisome] + ATP [cytosol] | several | - | NME7 | -
(No4) | 1.0522e-06 prot_Q5TCS8 [extracellular] + pmet_HMR_4908 [cytosol] -> ADP [peroxisome] + ATP [cytosol] | several | - | AK9 | -
(No5) | 1.0522e-06 prot_O75414 [extracellular] + pmet_HMR_4908 [cytosol] -> ADP [peroxisome] + ATP [cytosol] | several | - | NME6 | -
(No6) | 1.0522e-06 prot_P15531 [extracellular] + pmet_HMR_4908 [cytosol] -> ADP [peroxisome] + ATP [cytosol] | several | - | NME1 | -
(No7) | 1.0522e-06 prot_P22392 [extracellular] + pmet_HMR_4908 [cytosol] -> ADP [peroxisome] + ATP [cytosol] | several | - | NME2 | -
(arm) | ADP [lysosome] + ATP [cytosol] -> pmet_HMR_4907 [lysosome] | several | - | NME1-NME2 or NME3 or NME4 or NME7 or AK9 or NME6 or NME1 or NME2 | -
(No1) | 1.0522e-06 prot_Q13232 [extracellular] + pmet_HMR_4907 [lysosome] -> ADP [cytosol] + ATP [lysosome] | several | - | NME3 | -
(No2) | 1.0522e-06 prot_O00746 [extracellular] + pmet_HMR_4907 [lysosome] -> ADP [cytosol] + ATP [lysosome] | several | - | NME4 | -
(No3) | 1.0522e-06 prot_Q9Y5B8 [extracellular] + pmet_HMR_4907 [lysosome] -> ADP [cytosol] + ATP [lysosome] | several | - | NME7 | -
(No4) | 1.0522e-06 prot_Q5TCS8 [extracellular] + pmet_HMR_4907 [lysosome] -> ADP [cytosol] + ATP [lysosome] | several | - | AK9 | -
(No5) | 1.0522e-06 prot_O75414 [extracellular] + pmet_HMR_4907 [lysosome] -> ADP [cytosol] + ATP [lysosome] | several | - | NME6 | -
(No6) | 1.0522e-06 prot_P15531 [extracellular] + pmet_HMR_4907 [lysosome] -> ADP [cytosol] + ATP [lysosome] | several | - | NME1 | -
(No7) | 1.0522e-06 prot_P22392 [extracellular] + pmet_HMR_4907 [lysosome] -> ADP [cytosol] + ATP [lysosome] | several | - | NME2 | -
(arm) | ADP [endoplasmic reticulum] + ATP [cytosol] -> pmet_HMR_4906 [endoplasmic reticulum] | several | - | NME1-NME2 or NME3 or NME4 or NME7 or AK9 or NME6 or NME1 or NME2 | -
(No1) | 1.0522e-06 prot_Q13232 [extracellular] + pmet_HMR_4906 [endoplasmic reticulum] -> ADP [cytosol] + ATP [endoplasmic reticulum] | several | - | NME3 | -
(No2) | 1.0522e-06 prot_O00746 [extracellular] + pmet_HMR_4906 [endoplasmic reticulum] -> ADP [cytosol] + ATP [endoplasmic reticulum] | several | - | NME4 | -
(No3) | 1.0522e-06 prot_Q9Y5B8 [extracellular] + pmet_HMR_4906 [endoplasmic reticulum] -> ADP [cytosol] + ATP [endoplasmic reticulum] | several | - | NME7 | -
(No4) | 1.0522e-06 prot_Q5TCS8 [extracellular] + pmet_HMR_4906 [endoplasmic reticulum] -> ADP [cytosol] + ATP [endoplasmic reticulum] | several | - | AK9 | -
(No5) | 1.0522e-06 prot_O75414 [extracellular] + pmet_HMR_4906 [endoplasmic reticulum] -> ADP [cytosol] + ATP [endoplasmic reticulum] | several | - | NME6 | -
(No6) | 1.0522e-06 prot_P15531 [extracellular] + pmet_HMR_4906 [endoplasmic reticulum] -> ADP [cytosol] + ATP [endoplasmic reticulum] | several | - | NME1 | -
(No7) | 1.0522e-06 prot_P22392 [extracellular] + pmet_HMR_4906 [endoplasmic reticulum] -> ADP [cytosol] + ATP [endoplasmic reticulum] | several | - | NME2 | -
V-Type ATPase, H+ Transporting, Lysosomal (arm) | ATP + H2O -> pmet_ATPasel | cytosol | - | ((ATP6V0A4 and ATP6V0E1 and ATP6V0B and ATP6V0D1 and ATP6V0C) or (ATP6V0A1 and ATP6V0E1 and ATP6V0B and ATP6V0D1 and ATP6V0C) or (TCIRG1 and ATP6V0E1 and ATP6V0B and ATP6V0D1 and ATP6V0C) or (ATP6V0E1 and ATP6V0B and ATP6V0D1 and ATP6V0A2 and ATP6V0C)) and ((ATP6V1H and ATP6V1D and ATP6V1A and ATP6V1B1 and ATP6V1F and ATP6V1G1 and ATP6V1C1 and ATP6V1E2) or (ATP6V1H and ATP6V1D and ATP6V1A and ATP6V1F and ATP6V1G1 and ATP6V1C2 and ATP6V1B2 and ATP6V1E2) or (ATP6V1H and ATP6V1D and ATP6V1A and ATP6V1F and ATP6V1E1 and ATP6V1G1 and ATP6V1B2 and ATP6V1C1) or (ATP6V1H and ATP6V1D and ATP6V1A and ATP6V1B1 and ATP6V1F and ATP6V1E1 and ATP6V1G1 and ATP6V1C1) or (ATP6V1H and ATP6V1D and ATP6V1A and ATP6V1F and ATP6V1B2 and ATP6V1C1 and ATP6V1G2 and ATP6V1E2) or (ATP6V1H and ATP6V1D and ATP6V1A and ATP6V1F and ATP6V1C2 and ATP6V1B2 and ATP6V1G2 and ATP6V1E2) or (ATP6V1H and ATP6V1D and ATP6V1A and ATP6V1F and ATP6V1E1 and ATP6V1B2 and ATP6V1C1 and ATP6V1G2) or (ATP6V1H and ATP6V1D and ATP6V1A and ATP6V1B1 and ATP6V1F and ATP6V1E1 and ATP6V1C2 and ATP6V1G2) or (ATP6V1H and ATP6V1D and ATP6V1A and ATP6V1B1 and ATP6V1F and ATP6V1C2 and ATP6V1G2 and ATP6V1E2) or (ATP6V1H and ATP6V1D and ATP6V1A and ATP6V1B1 and ATP6V1F and ATP6V1E1 and ATP6V1C1 and ATP6V1G2) or (ATP6V1H and ATP6V1D and ATP6V1A and ATP6V1B1 and ATP6V1F and ATP6V1C1 and ATP6V1G2 and ATP6V1E2) or (ATP6V1H and ATP6V1D and ATP6V1A and ATP6V1F and ATP6V1E1 and ATP6V1C2 and ATP6V1B2 and ATP6V1G2) or (ATP6V1H and ATP6V1D and ATP6V1A and ATP6V1B1 and ATP6V1F and ATP6V1G1 and ATP6V1C2 and ATP6V1E2) or (ATP6V1H and ATP6V1D and ATP6V1A and ATP6V1B1 and ATP6V1F and ATP6V1E1 and ATP6V1G1 and ATP6V1C2) or (ATP6V1H and ATP6V1D and ATP6V1A and ATP6V1F and ATP6V1E1 and ATP6V1G1 and ATP6V1C2 and ATP6V1B2) or (ATP6V1H and ATP6V1D and ATP6V1A and ATP6V1F and ATP6V1G1 and ATP6V1B2 and ATP6V1C1 and ATP6V1E2)) | -
V-Type ATPase, H+ Transporting, Lysosomal (No1) | pmet_ATPasel [cytosol] + 7.1225e-07 prot_O15342 [extracellular] + 7.1225e-07 prot_P27449 [extracellular] + 7.1225e-07 prot_P61421 [extracellular] + 7.1225e-07 prot_Q99437 [extracellular] + 7.1225e-07 prot_Q9HBG4 [extracellular] -> ADP [cytosol] + H+ [lysosome] + Pi [cytosol] | several | - | ATP6V0A4 and ATP6V0E1 and ATP6V0B and ATP6V0D1 and ATP6V0C | -